L-isoleucine degradation II in an organism or community that the file does not name
Subsystem of filtered-Reactions.tbl (DriesClose/Validation-PaRMMoSaHN), a genome-scale metabolic model of an organism or community that the file does not name. It holds 21 reactions and 8 genes.

reaction | equation | compartment | EC | gene rule | PMID
Ethanol:NAD+ oxidoreductase | NAD + Ethanol <-> H+ + NADH + Acetaldehyde | cytosol | 1.1.1.1 | KMAKEL_11665 | -
Glycerol:NAD+ oxidoreductase | NAD + Glycerol <-> H+ + NADH + D-Glyceraldehyde | cytosol | 1.1.1.1 | KMAKEL_02950 or KMAKEL_11665 or KMAKEL_13125 | -
L-Leucine:2-oxoglutarate aminotransferase | 2-Oxoglutarate + L-Leucine <-> L-Glutamate + 4MOP | cytosol | 2.6.1.42 | KMAKEL_03075 | -
L-Valine:2-oxoglutarate aminotransferase | 2-Oxoglutarate + L-Valine <-> L-Glutamate + 3-Methyl-2-oxobutanoate | cytosol | 2.6.1.42 | KMAKEL_03075 | -
L-Isoleucine:2-oxoglutarate aminotransferase | 2-Oxoglutarate + L-Isoleucine <-> L-Glutamate + 3MOP | cytosol | 2.6.1.42 | KMAKEL_03075 | -
(3S)-3-Methyl-2-oxopentanoate carboxy-lyase | H+ + 3MOP -> CO2 + 2-Methylbutanal | cytosol | 4.1.1.72 | - | -
Retinol:NAD+ oxidoreductase | NAD + Retinol <-> H+ + NADH + Retinal | cytosol | 1.1.1.1 | KMAKEL_11665 | -
Propane-1,3-diol:NAD+ 1-oxidoreductase | H+ + NADH + Propanal <-> NAD + Optal | cytosol | 1.1.1.1 | KMAKEL_07150 or KMAKEL_11665 or KMAKEL_13690 or KMAKEL_18435 or KMAKEL_18440 | -
Phenylethylalcohol:NAD+ oxidoreductase | NAD + 2-phenylethanol <-> H+ + NADH + alpha-Tolualdehyde | cytosol | 1.1.1.1 | KMAKEL_11665 | -
4-Hydroxyphenylethanol:NAD+ oxidoreductase | NAD + Tyrosol <-> H+ + NADH + 4-Hydroxyphenylacetaldehyde | cytosol | 1.1.1.1 | KMAKEL_11665 | -
rxn03282 | NAD + 5beta-Cholestane-3alpha,7alpha,26-triol <-> H+ + NADH + 3alpha,7alpha-Dihydroxy-5beta-cholestan-26-al | cytosol | 1.1.1.1 | KMAKEL_11665 | -
3,4-Dihydroxyphenylethyleneglycol:NAD+ oxidoreductase | NAD + 3,4-Dihydroxyphenylethyleneglycol <-> H+ + NADH + 3,4-Dihydroxymandelaldehyde | cytosol | 1.1.1.1 | KMAKEL_11665 | -
3-Methylbutanol:NAD(P) oxidoreductase | NAD + Isoamyl alcohol <-> H+ + NADH + 3-Methylbutanal | cytosol | 1.1.1.1 | KMAKEL_11665 | -
1-hydroxymethylnaphthalene:NAD+ oxidoreductase | NAD + 1-Naphthalenemethanol <-> H+ + NADH + 1-Naphthaldehyde | cytosol | 1.1.1.1 | KMAKEL_11665 | -
(2-naphthyl)methanol:NAD+ oxidoreductase | NAD + (2-Naphthyl)methanol <-> H+ + NADH + 2-Naphthaldehyde | cytosol | 1.1.1.1 | KMAKEL_11665 | -
Trichloroethanol:NAD+ oxidoreductase | H+ + NADH + Chloral hydrate -> H2O + NAD + Trichloroethanol | cytosol | 1.1.1.1 | KMAKEL_11665 | -
alcophosphamide:NAD+ oxidoreductase | H+ + NADH + Aldophosphamide <-> NAD + Alcophosphamide | cytosol | 1.1.1.1 | KMAKEL_11665 | -
2-phenyl-1,3-propanediol monocarbamate:NAD+ oxidoreductase | NAD + 2-Phenyl-1,3-propanediol monocarbamate <-> H+ + NADH + 3-Carbamoyl-2-phenylpropionaldehyde | cytosol | 1.1.1.1 | KMAKEL_11665 | -
4-hydroxy-5-phenyltetrahydro-1,3-oxazin-2-one:NAD+ oxidoreductase | NAD + 4-Hydroxy-5-phenyltetrahydro-1,3-oxazin-2-one <-> H+ + NADH + 5-Phenyl-1,3-oxazinane-2,4-dione | cytosol | 1.1.1.1 | KMAKEL_11665 | -
trans-3-Chloro-2-propene-1-ol:NAD+ oxidoreductase | NAD + trans-3-Chloro-2-propene-1-ol <-> H+ + NADH + 3-Chloroallyl aldehyde | cytosol | 1.1.1.1 | KMAKEL_11665 | -
cis-3-Chloro-2-propene-1-ol:NAD+ oxidoreductase | NAD + cis-3-Chloro-2-propene-1-ol <-> H+ + NADH + cis-3-Chloroallyl aldehyde | cytosol | 1.1.1.1 | KMAKEL_11665 | -

Genes: KMAKEL_11665, KMAKEL_02950, KMAKEL_13125, KMAKEL_03075, KMAKEL_07150, KMAKEL_13690, KMAKEL_18435, KMAKEL_18440